Pyrimidine synthesis in Escherichia coli EC1737
Subsystem of AGORA2 Escherichia coli EC1737, a genome-scale metabolic model of Escherichia coli EC1737, version 2.01. It holds 23 reactions and 22 genes.

reaction | equation | compartment | EC | gene rule | PMID
CBPS: Carbamoyl-Phosphate Synthase (Glutamine-Hydrolysing) | 2 ATP + L-glutamine + H2O + Bicarbonate → 2 ADP + Carbamoyl phosphate + L-glutamate + 2 H+ + phosphate | cytosol | 6.3.5.5 | 1005539.3.46_4.peg or 1005539.3.47_1.peg | -
ASPCT: aspartate carbamoyltransferase | L-aspartate + Carbamoyl phosphate → N-Carbamoyl-L-aspartate + H+ + phosphate | cytosol | 2.1.3.2 | 1005539.3.5125_5.peg | -
DHORTS: Dihydroorotase | (S)-dihydroorotate + H2O ⇌ N-Carbamoyl-L-aspartate + H+ | cytosol | 3.5.2.3 | 1005539.3.1352_6.peg | -
CTPS2: CTP Synthase (Glutamine) | ATP + L-glutamine + H2O + UTP → ADP + CTP + L-glutamate + 2 H+ + phosphate | cytosol | 6.3.4.2 | 1005539.3.3452_19.peg | -
DHORD2: dihydoorotic acid dehydrogenase (quinone8) | (S)-dihydroorotate + Ubiquinone-8 → Orotate + Ubiquinol-8 | cytosol | 1.3.5.2 | 1005539.3.1039_12.peg | -
OROTPT: Orotidine-5-phosphate pyrophosphate phosphoribosyltransferase | Orotate + 5-Phospho-alpha-D-ribose 1-diphosphate → Orotidine 5-phosphate + Diphosphate | cytosol | 2.4.2.10 | 1005539.3.4376_13.peg | -
OMPDC: Orotidine-5-Phosphate Decarboxylase | H+ + Orotidine 5-phosphate → CO2 + UMP | cytosol | 4.1.1.23 | 1005539.3.1752_14.peg | -
DHORD5: dihydroorotic acid (menaquinone-8) | (S)-dihydroorotate + Menaquinone 8 → Menaquinol 8 + Orotate | cytosol | 1.3.5.2 | 1005539.3.1039_12.peg | -
URIK1: Uridine Kinase (ATP:Uridine) | ATP + Uridine → ADP + H+ + UMP | cytosol | 2.7.1.213, 2.7.1.48 | BD82_RS14115 or WP_001295424.1 or (WP_000808390.1 or BD82_RS18465) | -
URIK10: cytidine kinase (dCTP:Cytidine) | Cytidine + dCTP → CMP + dCDP + H+ | cytosol | 2.7.1.48 | BD82_RS14115 or (BD82_RS18465 or WP_000808390.1) | -
URIK11: cytidine kinase (dUTP:Cytidine) | Cytidine + dUTP → CMP + dUDP + H+ | cytosol | 2.7.1.48 | BD82_RS14115 or (BD82_RS18465 or WP_000808390.1) | -
URIK12: cytidine kinase (dATP:Cytidine) | Cytidine + dATP → CMP + dADP + H+ | cytosol | 2.7.1.48 | BD82_RS14115 or (BD82_RS18465 or WP_000808390.1) | -
URIK13: cytidine kinase (dGTP:Cytidine) | Cytidine + dGTP → CMP + dGDP + H+ | cytosol | 2.7.1.48 | BD82_RS14115 or (BD82_RS18465 or WP_000808390.1) | -
URIK14: cytidine kinase (dTTP:Cytidine) | Cytidine + dTTP → CMP + dTDP + H+ | cytosol | 2.7.1.48 | BD82_RS14115 or (BD82_RS18465 or WP_000808390.1) | -
URIK2: uridine kinase (GTP:Uridine) | GTP + Uridine → GDP + H+ + UMP | cytosol | 2.7.1.48 | BD82_RS14115 or WP_001295424.1 or (WP_000808390.1 or BD82_RS18465) | -
URIK3: uridine kinase (ITP:Uridine) | ITP(3-) + Uridine → H+ + IDP(3-) + UMP | cytosol | 2.7.1.48 | BD82_RS14115 or WP_001295424.1 or (WP_000808390.1 or BD82_RS18465) | -
URIK4: uridine kinase (UTP:Uridine) | Uridine + UTP → H+ + UDP + UMP | cytosol | 2.7.1.48 | BD82_RS14115 or (BD82_RS18465 or WP_000808390.1) | -
URIK5: uridine kinase (dCTP:Uridine) | dCTP + Uridine → dCDP + H+ + UMP | cytosol | 2.7.1.48 | BD82_RS14115 or (BD82_RS18465 or WP_000808390.1) | -
URIK6: uridine kinase (dUTP:Uridine) | dUTP + Uridine → dUDP + H+ + UMP | cytosol | 2.7.1.48 | BD82_RS14115 or (BD82_RS18465 or WP_000808390.1) | -
URIK7: uridine kinase (dATP:Uridine) | dATP + Uridine → dADP + H+ + UMP | cytosol | 2.7.1.48 | BD82_RS14115 or (WP_000808390.1 or BD82_RS18465) | -
URIK8: uridine kinase (dGTP:Uridine) | dGTP + Uridine → dGDP + H+ + UMP | cytosol | 2.7.1.48 | BD82_RS14115 or (WP_000808390.1 or BD82_RS18465) | -
URIK9: uridine kinase (dTTP:Uridine) | dTTP + Uridine → dTDP + H+ + UMP | cytosol | 2.7.1.48 | BD82_RS14115 or (BD82_RS18465 or WP_000808390.1) | -
YUMPS: yUMP synthetase | alpha-D-Ribose 5-phosphate + uracil ⇌ H2O + Pseudouridine 5-phosphate | cytosol | 4.2.1.70 | (BD82_RS15860 and BD82_RS20485) or (BD82_RS09390 and BD82_RS07955 and (BD82_RS17445 or WP_000079092.1) and (BD82_RS07205 or WP_000846342.1) and BD82_RS15200 and BD82_RS00365) | -